Arnold2014_WT_cold_Loopless_Rmin (HAHerrmann/FluxSamplingCol0Fum2): maintenance
Organism: Arabidopsis thaliana
3 reactions.

reaction | equation | compartment | EC | gene rule | PMID
Maintenance | H2O, water + Adenosine triphosphate => Adenosine diphosphate + H+, proton + Orthophosphate | cytosol | - | - | - Closed in the default model.
Maintenance | Adenosine triphosphate + H2O, water => Adenosine diphosphate + Orthophosphate + H+, proton | chloroplast | - | - | - Closed in the default model.
Maintenance | H2O, water + Adenosine triphosphate => Adenosine diphosphate + Orthophosphate + H+, proton | mitochondrion | - | - | - Closed in the default model.